One subsystem of I48 (AGStecher/OMM12-Resource), a genome-scale metabolic model of Bacteroides caecimuris: 26 reactions and 1 gene.

1. Glycerol:NAD+ oxidoreductase, EC 1.1.1.21, 1.1.1.139
   NAD + Glycerol ⇌ H+ + NADH + D-Glyceraldehyde  (cytosol)
   Genes: QQR16209_1

2. Glycerol:NADP+ oxidoreductase, EC 1.1.1.21, 1.1.1.139
   NADP + Glycerol ⇌ H+ + NADPH + D-Glyceraldehyde  (cytosol)
   Genes: QQR16209_1

3. Xylitol:NADP+ oxidoreductase, EC 1.1.1.21, 1.1.1.139
   NADP + Xylitol ⇌ H+ + NADPH + Xylose  (cytosol)
   Genes: QQR16209_1

4. L-Arabitol:NAD+ 1-oxidoreductase, EC 1.1.1.21, 1.1.1.139
   NAD + L-Lyxitol ⇌ H+ + NADH + L-Arabinose  (cytosol)
   Genes: QQR16209_1

5. L-Arabitol:NADP+ 1-oxidoreductase, EC 1.1.1.21, 1.1.1.139
   NADP + L-Lyxitol ⇌ H+ + NADPH + L-Arabinose  (cytosol)
   Genes: QQR16209_1

6. D-Glucitol:NADP+ 1-oxidoreductase, EC 1.1.1.21, 1.1.1.139
   NADP + Sorbitol ⇌ H+ + D-Glucose + NADPH  (cytosol)
   Genes: QQR16209_1

7. Propane-1,2-diol:NAD+ 1-oxidoreductase, EC 1.1.1.21, 1.1.1.139
   NADP + 1,2-Propanediol ⇌ H+ + NADPH + Lactaldehyde  (cytosol)
   Genes: QQR16209_1

8. Lactaldehyde:NAD+ 1-oxidoreductase, EC 1.1.1.21, 1.1.1.139
   NAD + Lactaldehyde ⇌ H+ + NADH + 2-Oxopropanal  (cytosol)
   Genes: QQR16209_1

9. (R)-Lactaldehyde:NAD+ oxidoreductase, EC 1.1.1.21, 1.1.1.139
   NAD + D-Lactaldehyde ⇌ H+ + NADH + 2-Oxopropanal  (cytosol)

10. Lactaldehyde:NAD+ 1-oxidoreductase, EC 1.1.1.21, 1.1.1.139
   NAD + L-Lactaldehyde ⇌ H+ + NADH + 2-Oxopropanal  (cytosol)
   Genes: QQR16209_1

11. Alditol:NAD+ 1-oxidoreductase, EC 1.1.1.21, 1.1.1.139
   NAD + Alditol ⇌ H+ + NADH + Aldose  (cytosol)
   Genes: QQR16209_1

12. Alditol:NADP+ 1-oxidoreductase, EC 1.1.1.21, 1.1.1.139
   NADP + Alditol ⇌ H+ + NADPH + Aldose  (cytosol)
   Genes: QQR16209_1

13. galactitol:NAD+ 1-oxidoreductase, EC 1.1.1.21, 1.1.1.139
   H+ + NADH + Galactose ⇌ NAD + Dulcose  (cytosol)
   Genes: QQR16209_1

14. galactitol:NADP+ 1-oxidoreductase, EC 1.1.1.21, 1.1.1.139
   H+ + NADPH + Galactose ⇌ NADP + Dulcose  (cytosol)
   Genes: QQR16209_1

15. galactitol:NAD+ 1-oxidoreductase, EC 1.1.1.21, 1.1.1.139
   H+ + NADH + beta D-Galactose ⇌ NAD + Dulcose  (cytosol)
   Genes: QQR16209_1

16. galactitol:NAD+ 1-oxidoreductase, EC 1.1.1.21, 1.1.1.139
   H+ + NADH + alpha-D-Galactose ⇌ NAD + Dulcose  (cytosol)
   Genes: QQR16209_1

17. galactitol:NADP+ 1-oxidoreductase, EC 1.1.1.21, 1.1.1.139
   H+ + NADPH + beta D-Galactose ⇌ NADP + Dulcose  (cytosol)
   Genes: QQR16209_1

18. galactitol:NADP+ 1-oxidoreductase, EC 1.1.1.21, 1.1.1.139
   H+ + NADPH + alpha-D-Galactose ⇌ NADP + Dulcose  (cytosol)
   Genes: QQR16209_1

19. xylitol:NADP+ oxidoreductase, EC 1.1.1.21, 1.1.1.139
   NADP + Xylitol ⇌ H+ + NADPH + alpha-D-Xylose  (cytosol)
   Genes: QQR16209_1

20. xylitol:NADP+ oxidoreductase, EC 1.1.1.21, 1.1.1.139
   NADP + Xylitol ⇌ H+ + NADPH + beta-D-Xylose  (cytosol)
   Genes: QQR16209_1

21. L-Arabitol:NAD+ 1-oxidoreductase, EC 1.1.1.21, 1.1.1.139
   NAD + L-Lyxitol ⇌ H+ + NADH + beta-L-Arabinose  (cytosol)
   Genes: QQR16209_1

22. L-Arabitol:NADP+ 1-oxidoreductase, EC 1.1.1.21, 1.1.1.139
   NADP + L-Lyxitol ⇌ H+ + NADPH + beta-L-Arabinose  (cytosol)
   Genes: QQR16209_1

23. L-Arabitol:NAD+ 1-oxidoreductase, EC 1.1.1.21, 1.1.1.139
   NAD + L-Lyxitol ⇌ H+ + NADH + alpha-L-Arabinose  (cytosol)
   Genes: QQR16209_1

24. L-Arabitol:NADP+ 1-oxidoreductase, EC 1.1.1.21, 1.1.1.139
   NADP + L-Lyxitol ⇌ H+ + NADPH + alpha-L-Arabinose  (cytosol)
   Genes: QQR16209_1

25. Propane-1,2-diol:NAD+ 1-oxidoreductase, EC 1.1.1.21, 1.1.1.139
   NADP + (2S)-propane-1,2-diol ⇌ H+ + NADPH + L-Lactaldehyde  (cytosol)
   Genes: QQR16209_1

26. Propane-1,2-diol:NAD+ 1-oxidoreductase, EC 1.1.1.21, 1.1.1.139
   NADP + (R)-1,2-Propanediol ⇌ H+ + NADPH + D-Lactaldehyde  (cytosol)
   Genes: QQR16209_1

Subsystem: D-arabinose degradation V